model_modified (SysBioChalmers/EnzymeConstrained_humanModels): Keratan sulfate degradation
Organism: Homo sapiens
76 reactions and 13 genes.

- H2O + keratan sulfate I => 6-deoxy-L-galactose + keratan sulfate I, degradation product 1 in the extracellular. HMR_7373 (EC 3.2.1.51), encoded by FUCA2 or FUCA1.
- H2O + keratan sulfate I => 6-deoxy-L-galactose + keratan sulfate I, degradation product 1 in the lysosome. HMR_7375 (EC 3.2.1.51), encoded by FUCA2 or FUCA1.
- H2O + keratan sulfate I, degradation product 1 => [protein]-L-asparagine + keratan sulfate I, degradation product 2 in the lysosome. HMR_7376 (EC 3.5.1.26), encoded by AGA.
- H2O + keratan sulfate I, degradation product 2 => keratan sulfate I, degradation product 3 + N-acetylglucosamine in the lysosome. HMR_7377 (EC 3.2.1.96), encoded by ENGASE.
- H2O + keratan sulfate I, degradation product 3 => keratan sulfate I, degradation product 4 + N-acetylneuraminate in the lysosome. HMR_7378 (EC 3.1.6.4, 3.2.1.18, 3.2.1.23, 3.4.16.5), encoded by CTSA and GALNS and GLB1 and NEU1.
- H2O + keratan sulfate I, degradation product 4 => H+ + keratan sulfate I, degradation product 5 + sulfate in the lysosome. HMR_7379 (EC 3.1.6.4, 3.2.1.18, 3.2.1.23, 3.4.16.5), encoded by CTSA and GALNS and GLB1 and NEU1.
- 2 H2O + keratan sulfate I, degradation product 5 => 2 galactose + keratan sulfate I, degradation product 6 in the lysosome. HMR_7380 (EC 3.1.6.4, 3.2.1.18, 3.2.1.23, 3.4.16.5), encoded by CTSA and GALNS and GLB1 and NEU1.
- H2O + keratan sulfate I, degradation product 6 => H+ + keratan sulfate I, degradation product 7 + sulfate in the lysosome. HMR_7381 (EC 3.1.6.14), encoded by GNS.
- 2 H2O + keratan sulfate I, degradation product 7 => keratan sulfate I, degradation product 8 + 2 N-acetylglucosamine in the lysosome. HMR_7383 (EC 3.2.1.52), encoded by HEXB or HEXD or HEXA.
- H2O + keratan sulfate I, degradation product 8 => galactose + keratan sulfate I, degradation product 9 in the lysosome. HMR_7384 (EC 3.1.6.4, 3.2.1.18, 3.2.1.23, 3.4.16.5), encoded by CTSA and GALNS and GLB1 and NEU1.
- H2O + keratan sulfate I, degradation product 9 => H+ + keratan sulfate I, degradation product 10 + sulfate in the lysosome. HMR_7385 (EC 3.1.6.14), encoded by GNS.
- H2O + keratan sulfate I, degradation product 10 => keratan sulfate I, degradation product 11 + N-acetylglucosamine in the lysosome. HMR_7386 (EC 3.2.1.52), encoded by HEXB or HEXD or HEXA.
- H2O + keratan sulfate I, degradation product 11 => galactose + keratan sulfate I, degradation product 12 in the lysosome. HMR_7388 (EC 3.1.6.4, 3.2.1.18, 3.2.1.23, 3.4.16.5), encoded by CTSA and GALNS and GLB1 and NEU1.
- H2O + keratan sulfate I, degradation product 12 => H+ + keratan sulfate I, degradation product 13 + sulfate in the lysosome. HMR_7389 (EC 3.1.6.14), encoded by GNS.
- H2O + keratan sulfate I, degradation product 13 => keratan sulfate I, degradation product 14 + N-acetylglucosamine in the lysosome. HMR_7390 (EC 3.2.1.52), encoded by HEXB or HEXD or HEXA.
- H2O + keratan sulfate I, degradation product 14 => galactose + keratan sulfate I, degradation product 15 in the lysosome. HMR_7392 (EC 3.1.6.4, 3.2.1.18, 3.2.1.23, 3.4.16.5), encoded by CTSA and GALNS and GLB1 and NEU1.
- H2O + keratan sulfate I, degradation product 15 => H+ + keratan sulfate I, degradation product 16 + sulfate in the lysosome. HMR_7393 (EC 3.1.6.14), encoded by GNS.
- H2O + keratan sulfate I, degradation product 16 => keratan sulfate I, degradation product 17 + N-acetylglucosamine in the lysosome. HMR_7394 (EC 3.2.1.52), encoded by HEXB or HEXD or HEXA.
- H2O + keratan sulfate I, degradation product 17 => galactose + keratan sulfate I, degradation product 18 in the lysosome. HMR_7396 (EC 3.1.6.4, 3.2.1.18, 3.2.1.23, 3.4.16.5), encoded by CTSA and GALNS and GLB1 and NEU1.
- H2O + keratan sulfate I, degradation product 18 => H+ + keratan sulfate I, degradation product 19 + sulfate in the lysosome. HMR_7397 (EC 3.1.6.14), encoded by GNS.
- H2O + keratan sulfate I, degradation product 19 => keratan sulfate I, degradation product 20 + N-acetylglucosamine in the lysosome. HMR_7399 (EC 3.2.1.52), encoded by HEXB or HEXD or HEXA.
- H2O + keratan sulfate I, degradation product 20 => galactose + keratan sulfate I, degradation product 21 in the lysosome. HMR_7400 (EC 3.1.6.4, 3.2.1.18, 3.2.1.23, 3.4.16.5), encoded by CTSA and GALNS and GLB1 and NEU1.
- H2O + keratan sulfate I, degradation product 21 => H+ + keratan sulfate I, degradation product 22 + sulfate in the lysosome. HMR_7401 (EC 3.1.6.14), encoded by GNS.
- H2O + keratan sulfate I, degradation product 22 => keratan sulfate I, degradation product 23 + N-acetylglucosamine in the lysosome. HMR_7402 (EC 3.2.1.52), encoded by HEXB or HEXD or HEXA.
- H2O + keratan sulfate I, degradation product 23 => galactose + keratan sulfate I, degradation product 24 in the lysosome. HMR_7404 (EC 3.1.6.4, 3.2.1.18, 3.2.1.23, 3.4.16.5), encoded by CTSA and GALNS and GLB1 and NEU1.
- H2O + keratan sulfate I, degradation product 24 => H+ + keratan sulfate I, degradation product 25 + sulfate in the lysosome. HMR_7405 (EC 3.1.6.14), encoded by GNS.
- H2O + keratan sulfate I, degradation product 25 => keratan sulfate I, degradation product 26 + N-acetylglucosamine in the lysosome. HMR_7406 (EC 3.2.1.52), encoded by HEXB or HEXD or HEXA.
- H2O + keratan sulfate I, degradation product 26 => galactose + keratan sulfate I, degradation product 27 in the lysosome. HMR_7408 (EC 3.1.6.4, 3.2.1.18, 3.2.1.23, 3.4.16.5), encoded by CTSA and GALNS and GLB1 and NEU1.
- H2O + keratan sulfate I, degradation product 27 => H+ + keratan sulfate I, degradation product 28 + sulfate in the lysosome. HMR_7409 (EC 3.1.6.14), encoded by GNS.
- H2O + keratan sulfate I, degradation product 28 => keratan sulfate I, degradation product 29 + N-acetylglucosamine in the lysosome. HMR_7410 (EC 3.2.1.52), encoded by HEXB or HEXD or HEXA.
- H2O + keratan sulfate I, degradation product 29 => galactose + keratan sulfate I, degradation product 30 in the lysosome. HMR_7412 (EC 3.1.6.4, 3.2.1.18, 3.2.1.23, 3.4.16.5), encoded by CTSA and GALNS and GLB1 and NEU1.
- H2O + keratan sulfate I, degradation product 30 => H+ + keratan sulfate I, degradation product 31 + sulfate in the lysosome. HMR_7413 (EC 3.1.6.14), encoded by GNS.
- H2O + keratan sulfate I, degradation product 31 => keratan sulfate I, degradation product 32 + N-acetylglucosamine in the lysosome. HMR_7414 (EC 3.2.1.52), encoded by HEXB or HEXD or HEXA.
- H2O + keratan sulfate I, degradation product 32 => galactose + keratan sulfate I, degradation product 33 in the lysosome. HMR_7416 (EC 3.1.6.4, 3.2.1.18, 3.2.1.23, 3.4.16.5), encoded by CTSA and GALNS and GLB1 and NEU1.
- H2O + keratan sulfate I, degradation product 33 => H+ + keratan sulfate I, degradation product 34 + sulfate in the lysosome. HMR_7417 (EC 3.1.6.14), encoded by GNS.
- H2O + keratan sulfate I, degradation product 34 => keratan sulfate I, degradation product 35 + N-acetylglucosamine in the lysosome. HMR_7419 (EC 3.2.1.52), encoded by HEXB or HEXD or HEXA.
- H2O + keratan sulfate I, degradation product 35 => galactose + keratan sulfate I, degradation product 36 in the lysosome. HMR_7420 (EC 3.1.6.4, 3.2.1.18, 3.2.1.23, 3.4.16.5), encoded by CTSA and GALNS and GLB1 and NEU1.
- H2O + keratan sulfate I, degradation product 36 => H+ + keratan sulfate I, degradation product 37 + sulfate in the lysosome. HMR_7421 (EC 3.1.6.14), encoded by GNS.
- H2O + keratan sulfate I, degradation product 37 => keratan sulfate I, degradation product 38 + N-acetylglucosamine in the lysosome. HMR_7422 (EC 3.2.1.52), encoded by HEXB or HEXD or HEXA.
- H2O + keratan sulfate I, degradation product 38 => galactose + keratan sulfate I, degradation product 39 in the lysosome. HMR_7424 (EC 3.1.6.4, 3.2.1.18, 3.2.1.23, 3.4.16.5), encoded by CTSA and GALNS and GLB1 and NEU1.
- H2O + keratan sulfate I, degradation product 39 => keratan sulfate I, degradation product 40 + N-acetylglucosamine in the lysosome. HMR_7425 (EC 3.2.1.52), encoded by HEXB or HEXD or HEXA.
- H2O + keratan sulfate I, degradation product 40 => galactose + keratan sulfate I, degradation product 41 in the lysosome. HMR_7426 (EC 3.1.6.4, 3.2.1.18, 3.2.1.23, 3.4.16.5), encoded by CTSA and GALNS and GLB1 and NEU1.
- H2O + keratan sulfate I, degradation product 41 => (alpha-D-mannosyl)2-beta-D-mannosyl-N-acetylglucosamine + N-acetylglucosamine in the lysosome. HMR_7427 (EC 3.2.1.52), encoded by HEXB or HEXD or HEXA.
- 2 H2O + keratan sulfate I, degradation product 36 => H+ + keratan sulfate I, degradation product 38 + N-acetylglucosamine + sulfate in the lysosome. HMR_7423 (EC 3.2.1.52), encoded by HEXB or HEXD or HEXA.
- 2 H2O + keratan sulfate I, degradation product 33 => H+ + keratan sulfate I, degradation product 35 + N-acetylglucosamine + sulfate in the lysosome. HMR_7418 (EC 3.2.1.52), encoded by HEXB or HEXD or HEXA.
- 2 H2O + keratan sulfate I, degradation product 30 => H+ + keratan sulfate I, degradation product 32 + N-acetylglucosamine + sulfate in the lysosome. HMR_7415 (EC 3.2.1.52), encoded by HEXB or HEXD or HEXA.
- 2 H2O + keratan sulfate I, degradation product 27 => H+ + keratan sulfate I, degradation product 29 + N-acetylglucosamine + sulfate in the lysosome. HMR_7411 (EC 3.2.1.52), encoded by HEXB or HEXD or HEXA.
- 2 H2O + keratan sulfate I, degradation product 24 => H+ + keratan sulfate I, degradation product 26 + N-acetylglucosamine + sulfate in the lysosome. HMR_7407 (EC 3.2.1.52), encoded by HEXB or HEXD or HEXA.
- 2 H2O + keratan sulfate I, degradation product 21 => H+ + keratan sulfate I, degradation product 23 + N-acetylglucosamine + sulfate in the lysosome. HMR_7403 (EC 3.2.1.52), encoded by HEXB or HEXD or HEXA.
- 2 H2O + keratan sulfate I, degradation product 18 => H+ + keratan sulfate I, degradation product 20 + N-acetylglucosamine + sulfate in the lysosome. HMR_7398 (EC 3.2.1.52), encoded by HEXB or HEXD or HEXA.
- 2 H2O + keratan sulfate I, degradation product 15 => H+ + keratan sulfate I, degradation product 17 + N-acetylglucosamine + sulfate in the lysosome. HMR_7395 (EC 3.2.1.52), encoded by HEXB or HEXD or HEXA.
- 2 H2O + keratan sulfate I, degradation product 12 => H+ + keratan sulfate I, degradation product 14 + N-acetylglucosamine + sulfate in the lysosome. HMR_7391 (EC 3.2.1.52), encoded by HEXB or HEXD or HEXA.
- 2 H2O + keratan sulfate I, degradation product 9 => H+ + keratan sulfate I, degradation product 11 + N-acetylglucosamine + sulfate in the lysosome. HMR_7387 (EC 3.2.1.52), encoded by HEXB or HEXD or HEXA.
- 3 H2O + keratan sulfate I, degradation product 6 => H+ + keratan sulfate I, degradation product 8 + 2 N-acetylglucosamine + sulfate in the lysosome. HMR_7382 (EC 3.2.1.52), encoded by HEXB or HEXD or HEXA.
- H2O + keratan sulfate II (core 2-linked) => keratan sulfate II (core 2-linked), degradation product 1 + N-acetylneuraminate in the lysosome. HMR_7455 (EC 3.1.6.4, 3.2.1.18, 3.2.1.23, 3.4.16.5), encoded by CTSA and GALNS and GLB1 and NEU1.
- H2O + keratan sulfate II (core 2-linked), degradation product 1 => H+ + keratan sulfate II (core 2-linked), degradation product 2 + sulfate in the lysosome. HMR_7456 (EC 3.1.6.4, 3.2.1.18, 3.2.1.23, 3.4.16.5), encoded by CTSA and GALNS and GLB1 and NEU1.
- 2 H2O + keratan sulfate II (core 2-linked), degradation product 2 => 2 galactose + keratan sulfate II (core 2-linked), degradation product 3 in the lysosome. HMR_7457 (EC 3.1.6.4, 3.2.1.18, 3.2.1.23, 3.4.16.5), encoded by CTSA and GALNS and GLB1 and NEU1.
- H2O + keratan sulfate II (core 2-linked), degradation product 3 => H+ + keratan sulfate II (core 2-linked), degradation product 4 + sulfate in the lysosome. HMR_7458 (EC 3.1.6.14), encoded by GNS.
- H2O + keratan sulfate II (core 2-linked), degradation product 4 => keratan sulfate II (core 2-linked), degradation product 5 + N-acetylglucosamine in the lysosome. HMR_7460 (EC 3.2.1.52), encoded by HEXB or HEXD or HEXA.
- H2O + keratan sulfate II (core 2-linked), degradation product 5 => galactose + keratan sulfate II (core 2-linked), degradation product 6 in the lysosome. HMR_7461 (EC 3.1.6.4, 3.2.1.18, 3.2.1.23, 3.4.16.5), encoded by CTSA and GALNS and GLB1 and NEU1.
- 2 H2O + keratan sulfate II (core 2-linked), degradation product 6 => H+ + keratan sulfate II (core 2-linked), degradation product 8 + N-acetylglucosamine + sulfate in the lysosome. HMR_7462 (EC 3.2.1.52), encoded by HEXB or HEXD or HEXA.
- H2O + keratan sulfate II (core 2-linked), degradation product 8 => galactose + keratan sulfate II (core 2-linked), degradation product 9 in the lysosome. HMR_7465 (EC 3.1.6.4, 3.2.1.18, 3.2.1.23, 3.4.16.5), encoded by CTSA and GALNS and GLB1 and NEU1.
- H2O + keratan sulfate II (core 2-linked), degradation product 9 => F1alpha + N-acetylglucosamine in the lysosome. HMR_7466 (EC 3.2.1.52), encoded by HEXB or HEXD or HEXA.
- F1alpha + H2O => core 6 + galactose in the lysosome. HMR_7467 (EC 3.1.6.4, 3.2.1.18, 3.2.1.23, 3.4.16.5), encoded by CTSA and GALNS and GLB1 and NEU1.
- core 6 + H2O => N-acetylglucosamine + Tn-antigen in the lysosome. HMR_7468, no gene assigned.
- H+ + Tn-antigen + UDP => [protein]-L-serine + UDP-N-acetyl-D-galactosamine in the lysosome. Alpha-N-Acetylgalactosaminidase (EC 3.2.1.49), encoded by NAGA.
- H+ + Tn-antigen + UDP => UDP-N-acetyl-D-galactosamine + Protein-Linked Serine Or Threonine Residue (O-Glycosylation Site) in the lysosome. N-Acetylgalactosaminidase, Alpha- (EC 3.2.1.49), encoded by NAGA. PMID 2174888, 2551294.
- H2O + keratan sulfate II (core 2-linked), degradation product 6 => H+ + keratan sulfate II (core 2-linked), degradation product 7 + sulfate in the lysosome. HMR_7463 (EC 3.1.6.14), encoded by GNS.
- H2O + keratan sulfate II (core 2-linked), degradation product 7 => keratan sulfate II (core 2-linked), degradation product 8 + N-acetylglucosamine in the lysosome. HMR_7464 (EC 3.2.1.52), encoded by HEXB or HEXD or HEXA.
- 2 H2O + keratan sulfate II (core 2-linked), degradation product 3 => H+ + keratan sulfate II (core 2-linked), degradation product 5 + N-acetylglucosamine + sulfate in the lysosome. HMR_7459 (EC 3.2.1.52), encoded by HEXB or HEXD or HEXA.
- H2O + keratan sulfate II (core 4-linked) => keratan sulfate II (core 4-linked), degradation product 1 + N-acetylneuraminate in the lysosome. HMR_7484 (EC 3.1.6.4, 3.2.1.18, 3.2.1.23, 3.4.16.5), encoded by CTSA and GALNS and GLB1 and NEU1.
- H2O + keratan sulfate II (core 4-linked), degradation product 1 => H+ + keratan sulfate II (core 4-linked), degradation product 2 + sulfate in the lysosome. HMR_7485 (EC 3.1.6.4, 3.2.1.18, 3.2.1.23, 3.4.16.5), encoded by CTSA and GALNS and GLB1 and NEU1.
- 2 H2O + keratan sulfate II (core 4-linked), degradation product 2 => 2 galactose + keratan sulfate II (core 4-linked), degradation product 3 in the lysosome. HMR_7486 (EC 3.1.6.4, 3.2.1.18, 3.2.1.23, 3.4.16.5), encoded by CTSA and GALNS and GLB1 and NEU1.
- H2O + keratan sulfate II (core 4-linked), degradation product 3 => H+ + keratan sulfate II (core 4-linked), degradation product 4 + sulfate in the lysosome. HMR_7487 (EC 3.1.6.14), encoded by GNS.
- 2 H2O + keratan sulfate II (core 4-linked), degradation product 4 => keratan sulfate II (core 2-linked), degradation product 5 + 2 N-acetylglucosamine in the lysosome. HMR_7489 (EC 3.2.1.52), encoded by HEXB or HEXD or HEXA.
- 3 H2O + keratan sulfate II (core 4-linked), degradation product 3 => H+ + keratan sulfate II (core 2-linked), degradation product 5 + 2 N-acetylglucosamine + sulfate in the lysosome. HMR_7488 (EC 3.2.1.52), encoded by HEXB or HEXD or HEXA.